MetaCyc:methylerythritol phosphate pathway II in an organism or community that the file does not name
Subsystem of Model Exported from COBRA Toolbox (emilpaulitz/PCM), a genome-scale metabolic model of an organism or community that the file does not name. It holds 14 reactions and 8 genes.

reaction | equation | compartment | EC | gene rule | PMID
CDP-ME_kinase | Adenosine 5-triphosphate + 4-Cytidine_5-diphospho-2-C-methyl-D-erythritol + 0.487235 prot_G00645 -> Adenosine 5-diphosphate + H+, proton + 2-Phospho-4-cytidine_5-diphospho-2-C-methyl-D-erythritol | chloroplast | 2.7.1.148 | ATAre_2_2G26130 | -
1-deoxy-D-xylulose-5-phosphate_isomeroreductase (reversible) | Nicotinamide adenine dinucleotide phosphate - reduced + H+, proton + 1-Deoxy-D-xylulose_5-phosphate + 2.72885 prot_G01303 -> Nicotinamide adenine dinucleotide phosphate + 2-C-Methyl-D-erythritol_4-phosphate | chloroplast | 1.1.1.267 | ATAre_2_5G60870 | -
1-deoxy-D-xylulose-5-phosphate_isomeroreductase | Nicotinamide adenine dinucleotide phosphate + 2-C-Methyl-D-erythritol_4-phosphate + 2.72885 prot_G01303 -> Nicotinamide adenine dinucleotide phosphate - reduced + H+, proton + 1-Deoxy-D-xylulose_5-phosphate | chloroplast | 1.1.1.267 | ATAre_2_5G60870 | -
1-deoxy-D-xylulose-5-phosphate_synthase | Pyruvate + H+, proton + Glyceraldehyde 3-phosphate + 33.4733 prot_G01068 -> 1-Deoxy-D-xylulose_5-phosphate + CO2, carbon dioxide | chloroplast | 2.2.1.7 | ATAre_2_4G22950 | -
(E)-4-hydroxy-3-methylbut-2-enyl-diphosphate synthase | H+, proton + 2 Reduced ferredoxin + 2-C-Methyl-D-erythritol 2 4-cyclodiphosphate + 0.448082 prot_standard -> H2O, water + 2 Oxidized ferredoxin + [PR0101] 1-Hydroxy-2-methyl-2-butenyl_4-diphosphate | chloroplast | 1.17.7.1 | - | -
isopentenyl-diphosphate:ferredoxin oxidoreductase | 2 H+, proton + 2 Reduced ferredoxin + [PR0101] 1-Hydroxy-2-methyl-2-butenyl_4-diphosphate + 3.32575 prot_G01170 -> H2O, water + [PR0101] Isopentenyl_diphosphate + 2 Oxidized ferredoxin | chloroplast | 1.17.7.4 | ATAre_2_4G41290 | -
isopentenyl-diphosphate Delta3-Delta2-isomerase | [PR0101] Isopentenyl_diphosphate + 0.000255333 prot_G00829 -> Dimethylallyl_diphosphate | chloroplast | 5.3.3.2 | ATAre_2_3G11870 | -
isopentenyl-diphosphate Delta3-Delta2-isomerase (reversible) | Dimethylallyl_diphosphate + 0.000255333 prot_G00829 -> [PR0101] Isopentenyl_diphosphate | chloroplast | 5.3.3.2 | ATAre_2_3G11870 | -
isopentenyl-diphosphate Delta3-Delta2-isomerase | [PR0101] Isopentenyl_diphosphate + 0.000259457 prot_G01227 -> Dimethylallyl_diphosphate | chloroplast | 5.3.3.2 | ATAre_2_5G24020 | -
isopentenyl-diphosphate Delta3-Delta2-isomerase (reversible) | Dimethylallyl_diphosphate + 0.000259457 prot_G01227 -> [PR0101] Isopentenyl_diphosphate | chloroplast | 5.3.3.2 | ATAre_2_5G24020 | -
dimethylallyl diphosphate:ferredoxin oxidoreductase | 2 H+, proton + 2 Reduced ferredoxin + [PR0101] 1-Hydroxy-2-methyl-2-butenyl_4-diphosphate + 3.32575 prot_G01170 -> H2O, water + 2 Oxidized ferredoxin + Dimethylallyl_diphosphate | chloroplast | 1.17.7.4 | ATAre_2_4G41290 | -
2-C-methyl-D-erythritol 4-phosphate cytidylyltransferase | H+, proton + 2-C-Methyl-D-erythritol_4-phosphate + Cytidine triphosphate + 0.310545 prot_G00632 -> Diphosphate, Pyrophosphate + 4-Cytidine_5-diphospho-2-C-methyl-D-erythritol | chloroplast | 2.7.7.60 | ATAre_2_2G11420 | -
2-C-methyl-D-erythritol_4-phosphate_cytidylyltransferase (reversible) | Diphosphate, Pyrophosphate + 4-Cytidine_5-diphospho-2-C-methyl-D-erythritol + 0.310545 prot_G00632 -> H+, proton + 2-C-Methyl-D-erythritol_4-phosphate + Cytidine triphosphate | chloroplast | 2.7.7.60 | ATAre_2_2G11420 | -
2-Phospho-4-(cytidine 5'-diphospho)-2-C-methyl-D-erythritol CMP-lyase (cyclizing) | 2-Phospho-4-cytidine_5-diphospho-2-C-methyl-D-erythritol + 2.29444 prot_G00319 -> 2-C-Methyl-D-erythritol 2 4-cyclodiphosphate + Cytidine 5-monophosphate | chloroplast | 4.6.1.12 | ATAre_2_1G56370 | -